# Chloroalkane and chloroalkene degradation - Porphyrobacter sp. YT40
KEGG pathway pot00625
Organism: Porphyrobacter sp. YT40 (Prokaryotes > Bacteria > Alphaproteobacteria > Porphyrobacter)
Derived from the reference map by orthology, which does not show that the pathway is active here.
Class: Metabolism > Xenobiotics biodegradation and metabolism

## Reactions
- Chloroacetic acid => Glycolate. Chloroacetic acid + H2O <=> Glycolate + Hydrochloric acid (R05287, EC 3.8.1.2). Catalysed by 2-haloacid dehalogenase: E2E27_17195.
- trans-3-Chloro-2-propene-1-ol => trans-3-Chloroallyl aldehyde. trans-3-Chloro-2-propene-1-ol + NAD+ <=> trans-3-Chloroallyl aldehyde + NADH + H+ (R05233, EC 1.1.1.1). Catalysed by S-(hydroxymethyl)glutathione dehydrogenase / alcohol dehydrogenase: E2E27_00425, E2E27_16655.
- cis-3-Chloro-2-propene-1-ol => cis-3-Chloroallyl aldehyde. cis-3-Chloro-2-propene-1-ol + NAD+ <=> cis-3-Chloroallyl aldehyde + NADH + H+ (R05234, EC 1.1.1.1). Catalysed by S-(hydroxymethyl)glutathione dehydrogenase / alcohol dehydrogenase: E2E27_00425, E2E27_16655.
